beta-Alanine Metabolism (SMP0429015)

Organism: Fusobacterium nucleatum subsp. animalis 4_8
Category: Metabolite Pathway / Metabolic
Propagated by homology from SMP0000915

Description
Beta-Alanine metabolism starts as a product of aspartate metabolism. Aspartate is decarboxylated by aspartate 1-decarboxylase, releasing carbon dioxide and beta-alanine. Beta-Alanine is then metabolized through a pantothenate synthease resulting in pantothenic acid. Pantothenic acid then undergoes phosphorylation through an ATP-driven pantothenate kinase, resulting in D-4-phosphopantothenate. Pantothenate, vitamin B5, is a precursor for synthesis of 4'-phosphopantetheine moiety of coenzyme A and acyl carrier protein. Plants and microorganisms can synthesize pantothenate de novo, but animals must obtain it from diet. Enzymes of beta-alanine metabolism are targets for anti-microbial drugs.